Lysine degradation in Firmicutes bacterium CAG:145 (metagenomic species pangenome msp_0315)
Subsystem of Gut microbiome atlas model msp_0315, a genome-scale metabolic model of Firmicutes bacterium CAG:145 (metagenomic species pangenome msp_0315). It holds 9 reactions.
The model file names no subsystems; reactions are grouped by the subsystem or pathway that their identifiers have in BiGG, VMH, KEGG or MetaCyc, so a group may be only a fragment of its pathway.

- L-Lysine <-> L-beta-Lysine in the cytosol. L-Lysine 2,3-aminomutase (EC 5.4.3.2), no gene assigned.
- L-beta-Lysine <-> (3S,5S)-3,5-Diaminocaproate in the cytosol. (3S)-3,6-Diaminohexanoate 5,6-aminomutase (EC 5.4.3.3), no gene assigned.
- L-Lysine + H+ -> CO2 + Cadaverine in the cytosol. L-Lysine carboxy-lyase (EC 4.1.1.18), no gene assigned.
- Butyryl-CoA + Acetoacetate <-> Butyrate + Acetoacetyl-CoA in the cytosol. Butanoyl-CoA:acetoacetate CoA-transferase (EC 2.8.3.9), no gene assigned.
- H2O + NAD + 5-Oxopentanoate -> NADH + 2 H+ + Glutarate in the cytosol. glutarate-semialdehyde:NAD+ oxidoreductase (EC 1.2.1.20), no gene assigned.
- L-3-Aminobutyryl-CoA -> NH3 + Crotonyl-CoA in the cytosol. L-3-Aminobutyryl-CoA ammonia-lyase (EC 4.3.1.14), no gene assigned.
- H2O + NAD + 4-Trimethylammoniobutanal -> NADH + 2 H+ + gamma-butyrobetaine in the cytosol. 4-Trimethylammoniobutanal:NAD+ 1-oxidoreductase (EC 1.2.1.3, 1.2.1.47), no gene assigned.
- Glycine + 4-Trimethylammoniobutanal <-> 3-Hydroxy-N6,N6,N6-trimethyl-L-lysine in the cytosol. 5,10-Methylenetetrahydrofolate:glycine hydroxymethyltransferase (EC 2.1.2.1, 4.1.2.-), no gene assigned.
- NADH + NH3 + H+ + (S)-5-Amino-3-oxohexanoate -> H2O + NAD + (3S,5S)-3,5-Diaminocaproate in the cytosol. L-erythro-3,5-diaminohexanoate:NAD+ oxidoreductase (deaminating) (EC 1.4.1.11), no gene assigned.